KBase model GCF_000447675.1: Glycerolipid metabolism
Organism: Treponema pedis str. T A4
3 reactions and 3 genes.
The model file names no subsystems; reactions are grouped by the subsystem or pathway that their identifiers have in BiGG, VMH, KEGG or MetaCyc, so a group may be only a fragment of its pathway.

reaction | equation | compartment | EC | gene rule | PMID
ATP:glycerol 3-phosphotransferase | ATP + Glycerol <=> ADP + H+ + Glycerol-3-phosphate | cytosol | 2.7.1.30 | glpK [TPE_RS10580] | -
Glycerol:NAD+ oxidoreductase | NAD + Glycerol <=> NADH + H+ + D-Glyceraldehyde | cytosol | 1.1.1.-, 1.1.1.1, 1.1.1.21 | TPE_RS01565 | -
D-Glyceraldehyde:NAD+ oxidoreductase | H2O + NAD + D-Glyceraldehyde => NADH + 2 H+ + Glycerate | cytosol | 1.2.1.3 | TPE_RS05535 | -